SRR9222173.asm1 (Gibbons-Lab/2021_microbiome_course_data): Inorganic Ion Transport and Metabolism
Organism: an organism or community that the file does not name
51 reactions and 50 genes.
The model file names no subsystems; reactions are grouped by the subsystem or pathway that their identifiers have in BiGG, VMH, KEGG or MetaCyc, so a group may be only a fragment of its pathway.

reaction | equation | compartment | EC | gene rule | PMID
Calcium / sodium antiporter (1:1) | Calcium [cytosol] + Sodium [periplasm] ⇌ Calcium [periplasm] + Sodium [cytosol] | several | - | k141_76_193 | -
Copper (Cu+2) ABC transporter (periplasm) | ATP [cytosol] + Copper [cytosol] + H2O [cytosol] → ADP [cytosol] + Copper [periplasm] + H+ [cytosol] + Phosphate [cytosol] | several | 3.6.3.4 | k141_32_40 or k141_82_160 | -
Iron transport from ferric-dicitrate via ABC system (periplasm) | ATP [cytosol] + Fe(III)dicitrate [periplasm] + H2O [cytosol] → ADP [cytosol] + 2 Citrate [cytosol] + Iron (Fe3+) [cytosol] + H+ [cytosol] + Phosphate [cytosol] | several | - | k141_48_198 or (k141_48_198 and k141_48_199) or (k141_48_199 and k141_82_267) | -
Fe-enterobactin transport via ABC system (periplasm) | ATP [cytosol] + Fe-enterobactin [periplasm] + H2O [cytosol] → ADP [cytosol] + Fe-enterobactin [cytosol] + H+ [cytosol] + Phosphate [cytosol] | several | 3.6.3.34 | (k141_48_198 and k141_48_199) or (k141_48_199 and k141_82_266 and k141_82_267) | -
Fe-enterobactin reduction (Fe(III)-unloading) | FADH2 + 2 Fe-enterobactin → 2 Enterochelin + FAD + 2 Fe2+ + 2 H+ | cytosol | - | - | -
Iron (Fe+2) transport out via proton antiport (periplasm) | Fe2+ [cytosol] + H+ [periplasm] → Fe2+ [periplasm] + H+ [cytosol] | several | - | k141_82_431 | -
Iron (II) transport via ABC system (periplasm) | ATP [cytosol] + Fe2+ [periplasm] + H2O [cytosol] → ADP [cytosol] + Fe2+ [cytosol] + H+ [cytosol] + Phosphate [cytosol] | several | - | k141_26_41 or k141_72_160 | -
Ferroxidase | 4 Fe2+ + 4 H+ + O2 → 4 Iron (Fe3+) + 2 H2O | cytosol | 1.16.3.1 | k141_17_117 or k141_27_24 | -
Iron (II) transport in via proton symport (periplasm) | Fe2+ [periplasm] + H+ [periplasm] → Fe2+ [cytosol] + H+ [cytosol] | several | - | k141_24_39 | -
Ferroxidase | 4 Fe2+ + 4 H+ + O2 → 4 Iron (Fe3+) + 2 H2O | periplasm | 1.16.3.1 | - | -
Iron (III) transport via ABC system (periplasm to cytoplasm) | ATP [cytosol] + Iron (Fe3+) [periplasm] + H2O [cytosol] → ADP [cytosol] + Iron (Fe3+) [cytosol] + H+ [cytosol] + Phosphate [cytosol] | several | 3.6.3.30 | k141_24_56 or (k141_24_56 and k141_77_33) | -
Enterochelin transport (secretion periplasm) | Enterochelin [periplasm] + H+ [periplasm] → Enterochelin [extracellular space] + H+ [cytosol] | several | - | - | -
Hydrogen sulfide oxidation | Hydrogen sulfide + 2 O2 → 2 H+ + Sulfate | cytosol | - | none (spontaneous) | -
Mercury (Hg+2) ABC transporter (periplasm) | ATP [cytosol] + H2O [cytosol] + Mercury charged 2 [cytosol] → ADP [cytosol] + H+ [cytosol] + Mercury charged 2 [periplasm] + Phosphate [cytosol] | several | - | k141_32_40 | -
Mercury (Hg+2) transport out via proton antiport (periplasm) | H+ [periplasm] + Mercury charged 2 [cytosol] → H+ [cytosol] + Mercury charged 2 [periplasm] | several | - | k141_82_431 | -
Magnesium (+2) transport in via diffusion | Magnesium [periplasm] → Magnesium [cytosol] | several | - | k141_76_155 | -
Magnesium (Mg+2) ABC transporter (ubtake, periplasm) | ATP [cytosol] + H2O [cytosol] + Magnesium [periplasm] → ADP [cytosol] + H+ [cytosol] + Magnesium [cytosol] + Phosphate [cytosol] | several | 3.6.3.2 | k141_77_194 or (k141_17_99 and k141_76_155) | -
Sodium proton antiporter (H:NA is 2) (periplasm) | 2 H+ [periplasm] + Sodium [cytosol] → 2 H+ [cytosol] + Sodium [periplasm] | several | - | k141_82_175 | -
Sodium transport out via proton antiport (cytoplasm to periplasm) | H+ [periplasm] + Sodium [cytosol] → H+ [cytosol] + Sodium [periplasm] | several | - | k141_15_105 or k141_23_13 or k141_76_19 | -
Ammonia reversible transport (periplasm) | Ammonium [periplasm] ⇌ Ammonium [cytosol] | several | - | none (spontaneous) | -
O2 transport via diffusion (periplasm) | O2 [periplasm] ⇌ O2 [cytosol] | several | - | none (spontaneous) | -
Phosphate reversible transport via symport (periplasm) | H+ [periplasm] + Phosphate [periplasm] → H+ [cytosol] + Phosphate [cytosol] | several | - | k141_48_107 | -
Phosphate export via facillated diffusion (periplasm) | Phosphate [cytosol] → Phosphate [periplasm] | several | - | k141_72_166 | -
Phosphate transport via ABC system (uptake, periplasm) | ATP [cytosol] + H2O [cytosol] + Phosphate [periplasm] → ADP [cytosol] + H+ [cytosol] + 2 Phosphate [cytosol] | several | 3.6.3.27 | k141_77_14 and k141_77_15 and k141_77_16 | -
Salmochelin S4 Fe III transport via ABC system periplasm | ATP [cytosol] + H2O [cytosol] + Salmochelin-S4-Fe-III [periplasm] → ADP [cytosol] + H+ [cytosol] + Phosphate [cytosol] + Salmochelin-S4-Fe-III [cytosol] | several | - | (k141_48_198 and k141_48_199) or (k141_48_199 and k141_82_266 and k141_82_267) | -
Salmochelin S4 Fe III reduction Fe III unloading | FADH2 + 2 Salmochelin-S4-Fe-III → FAD + 2 Fe2+ + 4 H+ + 2 Salmochelin-S4 | cytosol | - | - | -
Salmochelin S4 transport secretion periplasm | H+ [periplasm] + Salmochelin-S4 [periplasm] → H+ [cytosol] + Salmochelin-S4 [extracellular space] | several | - | - | -
Selenite transport via diffusion, cytosol | Selenite [extracellular space] ⇌ Selenite [cytosol] | several | - | - | -
Selenate transport via proton symport (periplasm) | 2 H+ [periplasm] + Selenate [periplasm] → 2 H+ [cytosol] + Selenate [cytosol] | several | - | k141_39_14 | -
Sulfate transport in via proton symport (periplasm to cytoplasm) | H+ [periplasm] + Sulfate [periplasm] → H+ [cytosol] + Sulfate [cytosol] | several | - | k141_72_31 | -
Sulfate transport via ABC system (periplasm) | ATP [cytosol] + H2O [cytosol] + Sulfate [periplasm] → ADP [cytosol] + H+ [cytosol] + Phosphate [cytosol] + Sulfate [cytosol] | several | 3.6.3.25 | k141_15_111 or k141_39_14 or (k141_15_48 and k141_39_14) or (k141_15_49 and k141_77_16) | -
Thiosulfate transport via ABC system (periplasm) | ATP [cytosol] + H2O [cytosol] + Thiosulfate [periplasm] → ADP [cytosol] + H+ [cytosol] + Phosphate [cytosol] + Thiosulfate [cytosol] | several | 3.6.3.25 | k141_15_111 or k141_39_14 or (k141_15_48 and k141_39_14) | -
Cadmium (Cd+2) ABC transporter (periplasm) | ATP [cytosol] + Cadmium [cytosol] + H2O [cytosol] → ADP [cytosol] + Cadmium [periplasm] + H+ [cytosol] + Phosphate [cytosol] | several | 3.6.3.3, 3.6.3.46 | k141_32_40 | -
Cadmium (+2) transport in via permease (no H+) | Cadmium [periplasm] → Cadmium [cytosol] | several | - | - | -
Cadmium (Cd+2) transport out via proton antiport (periplasm) | Cadmium [cytosol] + H+ [periplasm] → Cadmium [periplasm] + H+ [cytosol] | several | - | k141_82_431 | -
Chloride transport out via proton antiport (2:1) (periplasm) | 2 Chloride [cytosol] + H+ [periplasm] → 2 Chloride [periplasm] + H+ [cytosol] | several | - | k141_23_32 or k141_23_73 | -
Chloride ion transport in via diffusion (periplasm) | Chloride [periplasm] → Chloride [cytosol] | several | - | k141_23_32 | -
Cobalt (Co+2) ABC transporter (periplasm) | ATP [cytosol] + Co2+ [cytosol] + H2O [cytosol] → ADP [cytosol] + Co2+ [periplasm] + H+ [cytosol] + Phosphate [cytosol] | several | - | k141_32_40 or (k141_26_111 and k141_26_26) | -
Cobalt II transport via ABC system periplasm I | ATP [cytosol] + Co2+ [periplasm] + H2O [cytosol] → ADP [cytosol] + Co2+ [cytosol] + H+ [cytosol] + Phosphate [cytosol] | several | - | k141_82_402 or (k141_26_111 and k141_26_26) | -
Cobalt (Co+2) transport out via proton antiport (periplasm) | Co2+ [cytosol] + H+ [periplasm] → Co2+ [periplasm] + H+ [cytosol] | several | - | k141_82_431 | -
Potassium ABC transporter (periplasm) | ATP [cytosol] + H2O [cytosol] + Potassium [periplasm] → ADP [cytosol] + H+ [cytosol] + Potassium [cytosol] + Phosphate [cytosol] | several | 3.6.3.10, 3.6.3.12 | (k141_55_7 and k141_55_8) or (k141_55_7 and k141_55_8 and k141_55_9) or (k141_55_11 and k141_55_7 and k141_55_8 and k141_55_9) | -
Potassium transport out via proton antiport (periplasm) | H+ [periplasm] + Potassium [cytosol] → H+ [cytosol] + Potassium [periplasm] | several | - | k141_13_23 or k141_14_15 or k141_48_554 or k141_48_584 | -
Potassium transport in via proton symport (periplasm) | H+ [periplasm] + Potassium [periplasm] → H+ [cytosol] + Potassium [cytosol] | several | - | k141_76_75 or k141_82_94 | -
Manganese (Mn+2) transport out via proton antiport (periplasm) | H+ [periplasm] + Manganese [cytosol] → H+ [cytosol] + Manganese [periplasm] | several | - | k141_82_431 | -
Manganese Mn2 transport via ABC system periplasm | ATP [cytosol] + H2O [cytosol] + Manganese [periplasm] → ADP [cytosol] + H+ [cytosol] + Manganese [cytosol] + Phosphate [cytosol] | several | 3.6.3.35 | k141_72_160 or k141_72_84 or (k141_72_160 and k141_72_84) | -
Nickle (Ni+2) ABC transporter (periplasm) | ATP [cytosol] + H2O [cytosol] + Nickel [cytosol] → ADP [cytosol] + H+ [cytosol] + Nickel [periplasm] + Phosphate [cytosol] | several | 3.6.3.24 | k141_32_40 | -
Nickel transport via ABC system (uptake, periplasm) | ATP [cytosol] + H2O [cytosol] + Nickel [periplasm] → ADP [cytosol] + H+ [cytosol] + Nickel [cytosol] + Phosphate [cytosol] | several | 3.6.3.24 | k141_77_339 or k141_82_555 or (k141_26_111 and k141_26_26) | -
Nickle (Ni+2) transport out via proton antiport (periplasm) | H+ [periplasm] + Nickel [cytosol] → H+ [cytosol] + Nickel [periplasm] | several | - | k141_82_431 | -
Zinc (Zn+2) ABC transporter, efflux (periplasm) | ATP [cytosol] + H2O [cytosol] + Zinc [cytosol] → ADP [cytosol] + H+ [cytosol] + Phosphate [cytosol] + Zinc [periplasm] | several | 3.6.3.5 | k141_32_40 | -
Zinc (Zn+2) transport via ABC system (periplasm) | ATP [cytosol] + H2O [cytosol] + Zinc [periplasm] → ADP [cytosol] + H+ [cytosol] + Phosphate [cytosol] + Zinc [cytosol] | several | 3.6.3.5 | k141_72_84 or (k141_72_160 and k141_72_84) | -
Zinc (Zn+2) transport out via proton antiport (periplasm) | H+ [periplasm] + Zinc [cytosol] → H+ [cytosol] + Zinc [periplasm] | several | - | k141_82_431 | -